tyellowstonii (SophiaSantos/DesignOptimizationMicrobialCommunities): Glycerophospholipid metabolism
Organism: an organism or community that the file does not name
6 reactions.
The model file names no subsystems; reactions are grouped by the subsystem or pathway that their identifiers have in BiGG, VMH, KEGG or MetaCyc, so a group may be only a fragment of its pathway.

1. Phosphatidylserine => Phosphatidylethanolamine + CO2 (R02055__cytop)
   Phosphatidylserine → Phosphatidylethanolamine + CO2  (cytoplasmic)

2. sn-Glycerol 3-phosphate + NAD+ <=> Glycerone phosphate + NADH + H+ (R00842__cytop)
   sn-Glycerol 3-phosphate + NAD+ ⇌ NADH + Glycerone phosphate + H+  (cytoplasmic)

3. sn-Glycerol 3-phosphate + NADP+ <=> Glycerone phosphate + NADPH + H+ (R00844__cytop)
   NADP+ + sn-Glycerol 3-phosphate ⇌ NADPH + Glycerone phosphate + H+  (cytoplasmic)

4. CTP + Phosphatidate => Diphosphate + CDP-diacylglycerol (R01799__cytop)
   CTP + Phosphatidate → CDP-diacylglycerol + Diphosphate  (cytoplasmic)

5. CDP-diacylglycerol + sn-Glycerol 3-phosphate => CMP + Phosphatidylglycerophosphate (R01801__cytop)
   CDP-diacylglycerol + sn-Glycerol 3-phosphate → Phosphatidylglycerophosphate + CMP  (cytoplasmic)

6. Phosphatidylglycerophosphate + H2O => Phosphatidylglycerol + Orthophosphate (R02029__cytop)
   Phosphatidylglycerophosphate + H2O → Phosphatidylglycerol + Orthophosphate  (cytoplasmic)